One subsystem of bin_140 (David-Lee86/min-com-choc), a genome-scale metabolic model of an organism or community that the file does not name: 3 reactions and 1 gene.

1. cyanase
   carbamate + 2 H+ -> CO2 + ammonium  (cytosol)

2. ATP:carbamate phosphotransferase
   carbamate + ATP <-> carbamoyl phosphate + ADP  (cytosol)

3. Carbamoyl-phosphate:L-ornithine carbamoyltransferase
   H+ + L-citrulline + phosphate -> L-ornithine + carbamoyl phosphate  (cytosol)
   Genes: bin_140_contig9_955_2004_+

Subsystem: L-citrulline degradation